A KEGG organism pathway
Organism: Synechococcus sp. WH 7803 (Prokaryotes > Bacteria > Cyanobacteriota > Synechococcus)
Genes are placed on KEGG's reference pathway by orthology. The organism may not use every step.

Reaction sequence 1 (genes listed for only part of it):
(1) Chorismate <=> Isochorismate (R01717, EC 5.4.4.2). Catalysed by menaquinone-specific isochorismate synthase: menF (SynWH7803_2319).
(2) Isochorismate => 2-Succinyl-5-enolpyruvyl-6-hydroxy-3-cyclohexene-1-carboxylate. Isochorismate + 2-Oxoglutarate <=> 2-Succinyl-5-enolpyruvyl-6-hydroxy-3-cyclohexene-1-carboxylate + CO2 (R08165, EC 2.2.1.9). Catalysed by 2-succinyl-5-enolpyruvyl-6-hydroxy-3-cyclohexene-1-carboxylate synthase: menD (SynWH7803_1021).
(3) 2-Succinyl-5-enolpyruvyl-6-hydroxy-3-cyclohexene-1-carboxylate => (1R,6R)-6-Hydroxy-2-succinylcyclohexa-2,4-diene-1-carboxylate. Reaction R08166. No gene is listed for this step.
(4) (1R,6R)-6-Hydroxy-2-succinylcyclohexa-2,4-diene-1-carboxylate => 2-Succinylbenzoate. 2-Succinylbenzoate + H2O <=> (1R,6R)-6-Hydroxy-2-succinylcyclohexa-2,4-diene-1-carboxylate (R04031, EC 4.2.1.113). Catalysed by o-succinylbenzoate synthase: menC (SynWH7803_2317).
(5) 2-Succinylbenzoate => 2-Succinylbenzoyl-CoA. ATP + 2-Succinylbenzoate + CoA <=> AMP + Diphosphate + 2-Succinylbenzoyl-CoA (R04030, EC 6.2.1.26). Catalysed by o-succinylbenzoate---CoA ligase: menE (SynWH7803_2316).
(6) 2-Succinylbenzoyl-CoA <=> 1,4-Dihydroxy-2-naphthoyl-CoA. 2-Succinylbenzoyl-CoA <=> 1,4-Dihydroxy-2-naphthoyl-CoA + H2O (R07263, EC 4.1.3.36). Catalysed by naphthoate synthase: menB (SynWH7803_1022).
(7) 1,4-Dihydroxy-2-naphthoyl-CoA => 1,4-Dihydroxy-2-naphthoate. 1,4-Dihydroxy-2-naphthoyl-CoA + H2O <=> 1,4-Dihydroxy-2-naphthoate + CoA (R07262, EC 3.1.2.28). Catalysed by 1,4-dihydroxy-2-naphthoyl-CoA hydrolase: SynWH7803_2315.
(8) 1,4-Dihydroxy-2-naphthoate => 2-Carboxy-1,4-naphthoquinone. Reaction R12254. No gene is listed for this step.
(9) 2-Carboxy-1,4-naphthoquinone + Phytyl diphosphate => 2-Phytyl-1,4-naphthoquinone. Phytyl diphosphate + 2-Carboxy-1,4-naphthoquinone <=> 2-Phytyl-1,4-naphthoquinone + Diphosphate + CO2 (R12255, EC 2.5.1.130). Catalysed by 2-carboxy-1,4-naphthoquinone phytyltransferase: menA (SynWH7803_2318).
(10) 2-Phytyl-1,4-naphthoquinone => Demethylphylloquinol. 2-Phytyl-1,4-naphthoquinone + NADPH + H+ <=> Demethylphylloquinol + NADP+ (R11061, EC 1.6.5.12). Catalysed by demethylphylloquinone reductase: ndh (SynWH7803_2175).
(11) Demethylphylloquinol => Phylloquinol. Demethylphylloquinol + S-Adenosyl-L-methionine <=> Phylloquinol + S-Adenosyl-L-homocysteine (R04994, EC 2.1.1.329). Catalysed by demethylphylloquinol methyltransferase: ubiE (SynWH7803_1772).

Further reactions:
* 2-Methyl-6-phytylquinol => 2,3-Dimethyl-5-phytylquinol. 2-Methyl-6-phytylquinol + S-Adenosyl-L-methionine <=> 2,3-Dimethyl-5-phytylquinol + S-Adenosyl-L-homocysteine (R07501, EC 2.1.1.295). Catalysed by MPBQ/MSBQ methyltransferase: SynWH7803_0376.
* 6-Geranylgeranyl-2-methylbenzene-1,4-diol => 6-Geranylgeranyl-2,3-dimethylbenzene-1,4-diol. S-Adenosyl-L-methionine + 6-Geranylgeranyl-2-methylbenzene-1,4-diol <=> S-Adenosyl-L-homocysteine + 6-Geranylgeranyl-2,3-dimethylbenzene-1,4-diol (R10710, EC 2.1.1.295). Catalysed by MPBQ/MSBQ methyltransferase: SynWH7803_0376.
* 4-Hydroxybenzoate + all-trans-Polyprenyl diphosphate => 4-Hydroxy-3-polyprenylbenzoate. all-trans-Polyprenyl diphosphate + 4-Hydroxybenzoate <=> 4-Hydroxy-3-polyprenylbenzoate + Diphosphate (R05000, EC 2.5.1.39). Catalysed by 4-hydroxybenzoate polyprenyltransferase: ubiA (SynWH7803_1856).
* Chorismate <=> 4-Hydroxybenzoate. 4-Hydroxybenzoate + Pyruvate <=> Chorismate (R01302, EC 4.1.3.40). Catalysed by chorismate lyase: SynWH7803_2422.
* 4-Hydroxy-3-polyprenylbenzoate => 2-Polyprenylphenol. 2-Polyprenylphenol + CO2 <=> 4-Hydroxy-3-polyprenylbenzoate (R04985, EC 4.1.1.98). Catalysed by 4-hydroxy-3-polyprenylbenzoate decarboxylase: ubiD (SynWH7803_1033); flavin prenyltransferase: SynWH7803_1105.
* 2-Polyprenyl-6-methoxyphenol => 2-Methoxy-6-all-trans-polyprenyl-1,4-benzoquinol. 2-Polyprenyl-6-methoxyphenol + Oxygen <=> 2-Methoxy-6-all-trans-polyprenyl-1,4-benzoquinol + H2O (R12658, EC 1.14.13.-). Catalysed by 2-octaprenyl-6-methoxyphenol hydroxylase: ubiH (SynWH7803_1442).
* 2-Methyl-6-solanyl-1,4-benzoquinol => Plastoquinol-9. S-Adenosyl-L-methionine + 2-Methyl-6-solanyl-1,4-benzoquinol <=> S-Adenosyl-L-homocysteine + Plastoquinol-9 (R10709, EC 2.1.1.295). Catalysed by MPBQ/MSBQ methyltransferase: SynWH7803_0376.
* 2-Polyprenyl-6-methoxyphenol + Oxygen <=> 2-Polyprenyl-6-methoxy-1,4-benzoquinone + H2O (R08773, EC 1.14.13.-). Catalysed by 2-octaprenyl-6-methoxyphenol hydroxylase: ubiH.

Name of this pathway: Ubiquinone and other terpenoid-quinone biosynthesis - Synechococcus sp. WH 7803
KEGG pathway syx00130
Class: Metabolism > Metabolism of cofactors and vitamins

Ubiquinone (UQ), also called coenzyme Q, and plastoquinone (PQ) are electron carriers in oxidative phosphorylation and photosynthesis, respectively. The quinoid nucleus of ubiquinone is derived from the shikimate pathway; 4-hydroxybenzoate is directly formed from chorismate in bacteria, while it can be formed from either chorismate or tyrosine in yeast. The following biosynthesis of terpenoid moiety involves reactions of prenylation, decarboxylation, and three hydroxylations alternating with three methylations. The order of these reactions are somewhat different between bacteria and yeast. Phylloquinone (vitamin K1), menaquinone (vitamin K2), and tocopherol (vitamin E) are fat-soluble vitamins. Phylloquinone is a compound present in all photosynthetic plants serving as a cofactor for photosystem I-mediated electron transport. Menaquinone is an obligatory component of the electron-transfer pathway in bacteria.
